KBase model GCF_001677275.1: genome-scale metabolic model of Vibrio breoganii

The model has 1283 reactions, 1119 metabolites and 885 genes. Metabolites by compartment: cytosol 1015, extracellular space 104.
The model file names no subsystems; reactions are grouped by the subsystem or pathway that their identifiers have in BiGG, VMH, KEGG or MetaCyc, so a group may be only a fragment of its pathway.

Subsystems (reactions, genes):
- Reactions with no subsystem: 224, 198
- Exchange and demand reactions: 107, 0
- Glycerophospholipid metabolism: 104, 18
- Transport: 61, 57
- Purine metabolism: 60, 50
- Pyrimidine metabolism: 60, 48
- Transport, Inner Membrane: 38, 67
- Arginine and proline metabolism: 29, 29
- Glycine, serine and threonine metabolism: 23, 32
- Glycolysis / Gluconeogenesis: 22, 29
- Porphyrin and chlorophyll metabolism: 21, 14
- Fatty acid biosynthesis: 21, 14
- Fatty acid elongation: 18, 6
- Phenylalanine, tyrosine and tryptophan biosynthesis: 18, 19
- Lipopolysaccharide biosynthesis: 18, 15
- Oxidative Phosphorylation: 17, 31
- Ubiquinone and other terpenoid-quinone biosynthesis: 17, 19
- Alanine, aspartate and glutamate metabolism: 17, 28
- Pentose phosphate pathway: 17, 19
- Cysteine and methionine metabolism: 16, 16
- Folate biosynthesis: 15, 14
- Terpenoid backbone biosynthesis: 13, 9
- Pyruvate metabolism: 13, 21
- Vitamin B6 metabolism: 12, 12
- Pantothenate and CoA biosynthesis: 12, 10
- Propanoate metabolism: 12, 13
- Glyoxylate and dicarboxylate metabolism: 12, 12
- Citrate cycle (TCA cycle): 11, 9
- Histidine metabolism: 11, 11
- Nicotinate and nicotinamide metabolism: 11, 13
- Amino sugar and nucleotide sugar metabolism: 11, 13
- Lysine biosynthesis: 10, 7
- Lipopolysaccharide Biosynthesis / Recycling: 10, 0
- Riboflavin metabolism: 9, 8
- Valine, leucine and isoleucine biosynthesis: 9, 7
- Galactose metabolism: 9, 10
- Inorganic Ion Transport and Metabolism: 8, 16
- Starch and sucrose metabolism: 8, 11
- One carbon pool by folate: 8, 5
- Valine, leucine and isoleucine degradation: 8, 9
- Peptidoglycan biosynthesis: 7, 4
- Cofactor and Prosthetic Group Biosynthesis: 6, 6
- Thiamine metabolism: 6, 6
- Nitrogen metabolism: 6, 8
- Fatty Acid Degradation: 6, 7
- Glutathione metabolism: 5, 13
- Pentose and glucuronate interconversions: 5, 6
- beta-Alanine metabolism: 5, 10
- Alternate Carbon Metabolism: 5, 6
- Streptomycin biosynthesis: 5, 2
- Transport, extracellular: 4, 3
- Phenylalanine metabolism: 4, 7
- Sulfur metabolism: 4, 4
- Biotin metabolism: 4, 4
- Glycerolipid metabolism: 4, 7
- Methane metabolism: 3, 6
- Transport, Vacuolar: 3, 5
- Lysine degradation: 3, 3
- D-Glutamine and D-glutamate metabolism: 3, 3
- Cysteine Metabolism: 2, 5
- glycerol-3-phosphate to cytochrome bo oxidase electron transfer: 2, 1
- Taurine and hypotaurine metabolism: 2, 3
- Inositol phosphate metabolism: 2, 1
- Fructose and mannose metabolism: 2, 3
- Phosphonate and phosphinate metabolism: 2, 2
- Carbon fixation in photosynthetic organisms: 2, 4
- superpathway of chorismate metabolism: 2, 1
- Citric Acid Cycle: 2, 8
- Lipid A-core biosynthesis (E. coli K-12): 2, 2
- Butanoate metabolism: 2, 6
- adenosylcobalamin biosynthesis II (aerobic): 2, 3
- D-Alanine metabolism: 2, 1
- aerobic respiration I (cytochrome c): 2, 10
- Benzoate degradation: 2, 2
- long-chain fatty acid activation: 2, 5
- Valine, leucine, and isoleucine metabolism: 2, 3
- Biosynthesis of siderophore group nonribosomal peptides: 1, 1
- S-adenosyl-L-methionine cycle I: 1, 1
- superpathway of (Kdo)2-lipid A biosynthesis: 1, 1
- (aminomethyl)phosphonate degradation: 1, 2
- Purine and Pyrimidine Biosynthesis: 1, 1
- Cyanoamino acid metabolism: 1, 3
- Teichoic acid biosynthesis: 1, 1
- superpathway of phospholipid biosynthesis I (bacteria): 1, 3
- Peptidoglycan Metabolism: 1, 1
- Tyrosine metabolism: 1, 1
- Lipoic acid metabolism: 1, 1
- superoxide radicals degradation: 1, 1
- Oxidoreduction of electron transfer metabolites: 1, 1
- rubber biosynthesis: 1, 1
- Lipids: 1, 1
- heterolactic fermentation: 1, 1
- ATP biosynthesis: 1, 10
- Carbohydrates and related molecules: 1, 2
- superpathway of methylglyoxal degradation: 1, 1
- ophiobolin F biosynthesis: 1, 1
- enterobacterial common antigen biosynthesis: 1, 1
- Quinone Biosynthesis: 1, 1
- L-methionine salvage from L-homocysteine: 1, 1
- pyruvate fermentation to hexanol (engineered): 1, 1
- Methionine and cysteine metabolism: 1, 1
- Carbon fixation pathways in prokaryotes: 1, 8
- superpathway of cytosolic glycolysis (plants), pyruvate dehydrogenase and TCA cycle: 1, 2
- Channel-type facilitator: 1, 5
- Nucleotide Metabolism: 1, 1
- Aminobenzoate degradation: 1, 2
- superpathway of histidine, purine, and pyrimidine biosynthesis: 1, 1
- Transport, Outer Membrane Porin: 1, 2
- Respiration: 1, 1
- sedoheptulose bisphosphate bypass: 1, 1
- superpathway of purine nucleotides de novo biosynthesis II: 1, 1
- pentose phosphate pathway (oxidative branch) I: 1, 1
- beta-alanine biosynthesis II: 1, 1
- Fatty acid activation: 1, 5
- L-lysine biosynthesis I: 1, 0
- Fatty acid synthesis: 1, 0
- L-leucine degradation I: 1, 0

Biomass reaction GramNegativeBiomass auto biomass: 35.5403 H2O + 40.1102 ATP + 0.00309647 NAD + 0.00309647 NADP + 0.00309647 CoA + 0.00309647 FAD + 0.00309647 Pyridoxal phosphate + 0.00309647 S-Adenosyl-L-methionine + 0.219088 L-Glutamate + 0.00309647 Heme + 0.00309647 Mn2+ + 0.50987 Glycine + 0.00309647 Zn2+ + 0.427934 L-Alanine + 0.135407 GTP + 0.285438 L-Lysine + 0.200831 L-Aspartate + 0.00309647 GSH + 0.00309647 Sulfate + 0.246697 L-Arginine + 0.0841036 CTP + 0.219088 L-Glutamine + 0.179456 L-Serine + 0.00309647 TPP + 0.00309647 Cu2+ + 0.127801 L-Methionine + 0.0908319 UTP + 0.00309647 Ca2+ + 0.0472019 L-Tryptophan + 0.154519 L-Phenylalanine + 0.120677 L-Tyrosine + 0.0761465 L-Cysteine + 0.00309647 Tetrahydrofolate + 0.00309647 Cl- + 0.375389 L-Leucine + 0.0175595 dATP + 0.00309647 Putrescine + 0.0792636 L-Histidine + 0.184355 L-Proline + 0.200831 L-Asparagine + 0.00309647 Co2+ + 0.352233 L-Valine + 0.211073 L-Threonine + 0.00309647 Calomide + 0.00309647 10-Formyltetrahydrofolate + 0.00309647 K+ + 0.00309647 Riboflavin + 0.0144834 dGTP + 0.00309647 Mg + 0.00309647 Spermidine + 0.241799 L-Isoleucine + 0.00309647 5-Methyltetrahydrofolate + 0.0144834 dCTP + 0.0175595 TTP + 0.00309647 Siroheme + 0.0250106 Bactoprenyl diphosphate + 0.00309647 Fe2+ + 0.00309647 fe3 + 0.00309647 ACP + 0.00309647 2-Demethylmenaquinone 8 + 0.0250106 core oligosaccharide lipid A + 0.00309647 Menaquinone 8 + 0.010648 phosphatidylethanolamine dioctadecanoyl + 0.010648 Phosphatidylglycerol dioctadecanoyl + 0.00309647 Ubiquinone-8 + 0.0250106 Peptidoglycan polymer (n subunits) + 0.010648 Diisoheptadecanoylphosphatidylethanolamine + 0.010648 Dianteisoheptadecanoylphosphatidylethanolamine + 0.010648 Diisoheptadecanoylphosphatidylglycerol + 0.010648 Dianteisoheptadecanoylphosphatidylglycerol + 0.010648 Stearoylcardiolipin (B. subtilis) + 0.010648 Isoheptadecanoylcardiolipin (B. subtilis) + 0.010648 Anteisoheptadecanoylcardiolipin (B. subtilis) + Protein biosynthesis + DNA replication + RNA transcription => 40 ADP + 39.9969 Phosphate + 0.484604 PPi + 40 H+ + 0.00309647 Dimethylbenzimidazole + 0.00309647 Cobinamide + Biomass + 0.00309647 apo-ACP + 0.0250106 Peptidoglycan polymer (n-1 subunits)